# Nucleotide metabolism - Aquimarina muelleri
KEGG pathway amue01232
Organism: Aquimarina muelleri (Prokaryotes > Bacteria > Bacteroidota > Aquimarina)
Derived from the reference map by orthology, which does not show that the pathway is active here.
Only part of this genome's gene assignments is listed here.
Class: Pathway map

Adenine ribonucleotide biosynthesis, IMP => ADP,ATP (module M00049, complete in this genome)
(1) IMP => N6-(1,2-Dicarboxyethyl)-AMP. Reaction R01135.
(2) N6-(1,2-Dicarboxyethyl)-AMP => AMP. N6-(1,2-Dicarboxyethyl)-AMP <=> Fumarate + AMP (R01083, EC 4.3.2.2). Catalysed by adenylosuccinate lyase: purB (ACSTS3_08620).
(3) AMP <=> ADP. Reaction R00127 or R00333.
(4) ADP <=> ATP. ATP + NDP <=> ADP + Nucleoside triphosphate (R00331, EC 2.7.4.6). Catalysed by nucleoside-diphosphate kinase: ACSTS3_11055.

Deoxyribonucleotide biosynthesis, ADP/GDP/CDP/UDP => dATP/dGTP/dCTP/dUTP (module M00053, partly present)
(1) ADP => dADP. Reaction R02017.
(2) dADP <=> dATP. ATP + dADP <=> ADP + dATP (R01137, EC 2.7.4.6). Catalysed by nucleoside-diphosphate kinase: ACSTS3_11055.
(3) New starting compound: GDP => dGDP. Reaction R02019.
(4) dGDP <=> dGTP. ATP + dGDP <=> ADP + dGTP (R01857, EC 2.7.4.6). Catalysed by nucleoside-diphosphate kinase: ACSTS3_11055.
(5) New starting compound: CDP => dCDP. Reaction R02024.
(6) dCDP <=> dCTP. ATP + dCDP <=> ADP + dCTP (R02326, EC 2.7.4.6). Catalysed by nucleoside-diphosphate kinase: ACSTS3_11055.
(7) New starting compound: UDP <=> dUDP. Reaction R02018.
(8) dUDP <=> dUTP. ATP + dUDP <=> ADP + dUTP (R02331, EC 2.7.4.6). Catalysed by nucleoside-diphosphate kinase: ACSTS3_11055.

Guanine ribonucleotide biosynthesis, IMP => GDP,GTP (module M00050, partly present)
(1) IMP => Xanthosine 5'-phosphate. Reaction R01130.
(2) Xanthosine 5'-phosphate => GMP. ATP + Xanthosine 5'-phosphate + Ammonia <=> AMP + Diphosphate + GMP (R01230, EC 6.3.5.2). Catalysed by GMP synthase (glutamine-hydrolysing): guaA (ACSTS3_02435). Alternatively: ATP + Xanthosine 5'-phosphate + L-Glutamine + H2O <=> AMP + Diphosphate + GMP + L-Glutamate (R01231, EC 6.3.5.2). Catalysed by GMP synthase (glutamine-hydrolysing): guaA.
(3) GMP <=> GDP. Reaction R00332.
(4) GDP <=> GTP. ATP + GDP <=> ADP + GTP (R00330, EC 2.7.4.6). Catalysed by nucleoside-diphosphate kinase: ACSTS3_11055.

Pyrimidine ribonucleotide biosynthesis, UMP => UDP/UTP,CDP/CTP (module M00052, partly present)
(1) UMP <=> UDP. ATP + UMP <=> ADP + UDP (R00158, EC 2.7.4.22). Catalysed by uridylate kinase: pyrH (ACSTS3_15240).
(2) UDP <=> UTP. ATP + UDP <=> ADP + UTP (R00156, EC 2.7.4.6). Catalysed by nucleoside-diphosphate kinase: ACSTS3_11055.
(3) UTP => CTP. Reaction R00571 or R00573.
(4) CTP <=> CDP. ATP + CDP <=> ADP + CTP (R00570, EC 2.7.4.6). Catalysed by nucleoside-diphosphate kinase: ACSTS3_11055.

Guanine ribonucleotide degradation, GMP => Urate (module M00959, partly present)
(1) GMP => Guanosine. GMP + H2O <=> Guanosine + Orthophosphate (R01227, EC 3.1.3.5). Catalysed by 5'/3'-nucleotidase: surE (ACSTS3_15460).
(2) Guanosine <=> Guanine. Guanosine + Orthophosphate <=> Guanine + alpha-D-Ribose 1-phosphate (R02147, EC 2.4.2.1). Catalysed by purine-nucleoside phosphorylase: deoD (ACSTS3_19970).
(3) Guanine => Xanthine. Reaction R01676.
(4) Xanthine => Urate. Reaction R02103 or R02107.

Further reactions
- dUTP => dUMP. dUTP + H2O <=> dUMP + Diphosphate (R02100, EC 3.6.1.23). Catalysed by dUTP diphosphatase: dut (ACSTS3_17345).
- dTDP <=> dTTP. ATP + dTDP <=> ADP + dTTP (R02093, EC 2.7.4.6). Catalysed by nucleoside-diphosphate kinase: ACSTS3_11055.
- IMP => Inosine. IMP + H2O <=> Inosine + Orthophosphate (R01126, EC 3.1.3.5). Catalysed by 5'/3'-nucleotidase: surE.
- AMP => Adenosine. AMP + H2O <=> Adenosine + Orthophosphate (R00183, EC 3.1.3.5). Catalysed by 5'/3'-nucleotidase: surE.
- Inosine <=> Hypoxanthine. Inosine + Orthophosphate <=> Hypoxanthine + alpha-D-Ribose 1-phosphate (R01863, EC 2.4.2.1). Catalysed by purine-nucleoside phosphorylase: deoD.
- dGMP => Deoxyguanosine. dGMP + H2O <=> Deoxyguanosine + Orthophosphate (R01968, EC 3.1.3.5). Catalysed by 5'/3'-nucleotidase: surE.
- Deoxyguanosine <=> Guanine. Deoxyguanosine + Orthophosphate <=> Guanine + 2-Deoxy-D-ribose 1-phosphate (R01969, EC 2.4.2.1). Catalysed by purine-nucleoside phosphorylase: deoD.
- Uracil => UMP. UMP + Diphosphate <=> Uracil + 5-Phospho-alpha-D-ribose 1-diphosphate (R00966, EC 2.4.2.9). Catalysed by uracil phosphoribosyltransferase: upp (ACSTS3_19420).
- UMP => Uridine. UMP + H2O <=> Uridine + Orthophosphate (R00963, EC 3.1.3.5). Catalysed by 5'/3'-nucleotidase: surE.
- Uridine => UMP. ATP + Uridine <=> ADP + UMP (R00964, EC 2.7.1.48). Catalysed by uridine kinase: udk (ACSTS3_10885).
- Uridine => UMP. GTP + Uridine <=> GDP + UMP (R00968, EC 2.7.1.48). Catalysed by uridine kinase: udk.
- CMP => Cytidine. CMP + H2O <=> Cytidine + Orthophosphate (R00511, EC 3.1.3.5). Catalysed by 5'/3'-nucleotidase: surE.
- Cytidine => CMP. ATP + Cytidine <=> ADP + CMP (R00513, EC 2.7.1.48). Catalysed by uridine kinase: udk.
- CMP <=> CDP. ATP + CMP <=> ADP + CDP (R00512, EC 2.7.4.25). Catalysed by CMP/dCMP kinase: cmk (ACSTS3_07090).
- Cytidine => CMP. GTP + Cytidine <=> GDP + CMP (R00517, EC 2.7.1.48). Catalysed by uridine kinase: udk.
- dUMP => Deoxyuridine. dUMP + H2O <=> Deoxyuridine + Orthophosphate (R02102, EC 3.1.3.5). Catalysed by 5'/3'-nucleotidase: surE.
- dCMP => Deoxycytidine. dCMP + H2O <=> Deoxycytidine + Orthophosphate (R01664, EC 3.1.3.5). Catalysed by 5'/3'-nucleotidase: surE.
- Deoxycytidine => dCMP. ATP + Deoxycytidine <=> ADP + dCMP (R01666, EC 2.7.1.74). Catalysed by deoxyadenosine/deoxycytidine kinase: ACSTS3_13285.
- dCMP <=> dCDP. ATP + dCMP <=> ADP + dCDP (R01665, EC 2.7.4.25). Catalysed by CMP/dCMP kinase: cmk.
- dTMP => Thymidine. dTMP + H2O <=> Thymidine + Orthophosphate (R01569, EC 3.1.3.5). Catalysed by 5'/3'-nucleotidase: surE.
- Adenosine <=> Adenine. Adenosine + Orthophosphate <=> Adenine + alpha-D-Ribose 1-phosphate (R01561, EC 2.4.2.1). Catalysed by purine-nucleoside phosphorylase: deoD.
- Xanthosine 5'-phosphate => Xanthosine. Xanthosine 5'-phosphate + H2O <=> Xanthosine + Orthophosphate (R02719, EC 3.1.3.5). Catalysed by 5'/3'-nucleotidase: surE.
- Xanthosine <=> Xanthine. Xanthosine + Orthophosphate <=> Xanthine + alpha-D-Ribose 1-phosphate (R02297, EC 2.4.2.1). Catalysed by purine-nucleoside phosphorylase: deoD.
- ATP => dATP. ATP + Formate <=> dATP + CO2 + H2O (R11634, EC 1.1.98.6). Catalysed by ribonucleoside-triphosphate reductase (formate): nrdD (ACSTS3_10240).
- GTP => dGTP. GTP + Formate <=> dGTP + CO2 + H2O (R11633, EC 1.1.98.6). Catalysed by ribonucleoside-triphosphate reductase (formate): nrdD.
- UTP => dUTP. UTP + Formate <=> dUTP + CO2 + H2O (R11635, EC 1.1.98.6). Catalysed by ribonucleoside-triphosphate reductase (formate): nrdD.
- CTP => dCTP. CTP + Formate <=> dCTP + CO2 + H2O (R11636, EC 1.1.98.6). Catalysed by ribonucleoside-triphosphate reductase (formate): nrdD.
- dIDP <=> dITP. ATP + dIDP <=> ADP + dITP (R03530, EC 2.7.4.6). Catalysed by nucleoside-diphosphate kinase: ACSTS3_11055.
- 2'-Deoxyinosine 5'-phosphate => Deoxyinosine. 2'-Deoxyinosine 5'-phosphate + H2O <=> Deoxyinosine + Orthophosphate (R12958, EC 3.1.3.5). Catalysed by 5'/3'-nucleotidase: surE.
- Deoxyinosine <=> Hypoxanthine. Deoxyinosine + Orthophosphate <=> Hypoxanthine + 2-Deoxy-D-ribose 1-phosphate (R02748, EC 2.4.2.1). Catalysed by purine-nucleoside phosphorylase: deoD.
- IDP <=> ITP. ATP + IDP <=> ADP + ITP (R00722, EC 2.7.4.6). Catalysed by nucleoside-diphosphate kinase: ACSTS3_11055.
- dAMP => Deoxyadenosine. dAMP + H2O <=> Deoxyadenosine + Orthophosphate (R02088, EC 3.1.3.5). Catalysed by 5'/3'-nucleotidase: surE.
- Deoxyadenosine => dAMP. ATP + Deoxyadenosine <=> ADP + dAMP (R02089, EC 2.7.1.76). Catalysed by deoxyadenosine/deoxycytidine kinase: ACSTS3_13285.
- Deoxyadenosine <=> Adenine. Deoxyadenosine + Orthophosphate <=> Adenine + 2-Deoxy-D-ribose 1-phosphate (R02557, EC 2.4.2.1). Catalysed by purine-nucleoside phosphorylase: deoD.

Modules complete in this genome
- Adenine ribonucleotide biosynthesis, IMP => ADP,ATP (M00049)
